One subsystem of Gut microbiome atlas model msp_0457, a genome-scale metabolic model of Faecalibacterium prausnitzii 9 (metagenomic species pangenome msp_0457): 7 reactions.
The model file names no subsystems; reactions are grouped by the subsystem or pathway that their identifiers have in BiGG, VMH, KEGG or MetaCyc, so a group may be only a fragment of its pathway.

- 2-Oxoglutarate + L-Phenylalanine <=> L-Glutamate + Phenylpyruvate in the cytosol. L-Phenylalanine:2-oxoglutarate aminotransferase (EC 2.6.1.1, 2.6.1.1, 2.6.1.9, 2.6.1.5, 2.6.1.57, 2.6.1.58, 2.6.1.9), no gene assigned.
- H2O + Hippurate <=> Glycine + Benzoate in the cytosol. N-Benzoylglycine amidohydrolase (EC 3.5.1.32), no gene assigned.
- NADH + H+ + (E)-Cinnamate => NAD + Phenylpropanoate in the cytosol. Phenylpropanoate:NAD+ delta2-oxidoreductase (EC 1.3.1.31), no gene assigned.
- NADH + O2 + H+ + Phenylpropanoate => NAD + cis-3-(3-carboxyethyl)-3,5-cyclohexadiene-1,2-diol in the cytosol. 3-phenylpropanoate,NADH:oxygen oxidoreductase (2,3-hydroxylating) (EC 1.14.12.19, 1.14.12.-), no gene assigned.
- NAD + CoA + Benzoylformate => NADH + CO2 + Benzoyl-CoA in the cytosol. Phenylglyoxylate:NAD+ oxidoreductase (EC 1.2.1.58), no gene assigned.
- NADH + O2 + H+ + (E)-Cinnamate => NAD + cis-3-(3-Carboxyethenyl)-3,5-cyclohexadiene-1,2-diol in the cytosol. trans-Cinnamate,NADH:oxygen oxidoreductase (2,3-hydroxylating) (EC 1.14.12.19, 1.14.12.-), no gene assigned.
- NADH + H+ + 3-Oxoadipyl-CoA => NAD + (3S)-3-Hydroxyadipyl-CoA in the cytosol. (S)-3-hydroxyacyl-CoA:NAD+ oxidoreductase (EC 1.1.1.35), no gene assigned.

Subsystem: Phenylalanine metabolism